Bordbar2011_HumanErythrocyteMet_COBRA (SBRG/bigg_models_data), a genome-scale metabolic model of an organism or community that the file does not name: subsystems with one or two reactions

- S-Adenosyl-L-methionine + H+ -> S-Adenosylmethioninamine + CO2 in the cytoplasm. adenosylmethionine decarboxylase (EC 4.1.1.50), encoded by Amd1.1.
- 5-Methylthioadenosine + Phosphate -> 5-Methylthio-5-deoxy-D-ribose 1-phosphate + Adenine in the cytoplasm. 5'-methylthioadenosine phosphorylase (EC 2.4.2.28), encoded by Mtap.1.
Subsystem: Arginine and Proline Metabolism

- 2 Hydrogen peroxide -> 2 H2O + O2 in the cytoplasm. catalase (EC 1.11.1.21, 1.11.1.6), encoded by Cat.1.
Subsystem: ROS Detoxification

- ATP + L-Glutamate + Ammonium -> ADP + L-Glutamine + H+ + Phosphate in the cytoplasm. glutamine synthetase (EC 6.3.1.2), encoded by Glul.1.
- Oxidized glutathione + H+ + Nicotinamide adenine dinucleotide phosphate - reduced -> 2 Reduced glutathione + Nicotinamide adenine dinucleotide phosphate in the cytoplasm. glutathione oxidoreductase, encoded by Gsr.2.
Subsystem: Glutamate metabolism

- Dehydroascorbate + 2 Reduced glutathione -> L-Ascorbate + Oxidized glutathione in the cytoplasm. Glutathione dehydrogenase (dehydroascorbate reductase) (EC 1.8.5.1), no gene assigned.
Subsystem: Ascorbate and Aldarate Metabolism

- CO2 + H2O <-> H+ + Bicarbonate in the cytoplasm. HCO3 equilibration reaction (EC 4.2.1.1), encoded by Ca1.1 or Ca2.1 or Ca3.1.
Subsystem: Miscellaneous

- H2O + Leukotriene A4 -> Leukotriene B4 in the cytoplasm. Leukotriene A-4 hydrolase (EC 3.3.2.6), encoded by Lta4h.1.
Subsystem: Eicosanoid Metabolism

- H2O + UMP -> Phosphate + Uridine in the cytoplasm. 5'-nucleotidase (UMP) (EC 3.1.3.5), encoded by Nt5C3.1.
Subsystem: Pyrimidine Catabolism

- H+ + Orotidine 5'-phosphate -> CO2 + UMP in the cytoplasm. orotidine-5'-phosphate decarboxylase (EC 4.1.1.23), encoded by Umps.1.
- Orotidine 5'-phosphate + Diphosphate <-> Orotate + 5-Phospho-alpha-D-ribose 1-diphosphate in the cytoplasm. orotate phosphoribosyltransferase (EC 2.4.2.10), encoded by Umps.1.
Subsystem: Pyrimidine Biosynthesis

- 2-Oxoglutarate + L-Phenylalanine <-> L-Glutamate + Phenylpyruvate in the cytoplasm. phenylalanine transaminase (EC 2.6.1.1, 2.6.1.5, 2.6.1.57), encoded by Got1.1.
Subsystem: Phenylalanine metabolism

- H2O + Diphosphate -> H+ + 2 Phosphate in the cytoplasm. inorganic diphosphatase (EC 3.6.1.1), encoded by Ppa2.1 or Ppa2.2 or Ppa2.3 or Ppa2.4.
Subsystem: Oxidative Phosphorylation

- H2O + 2 Nicotinamide adenine dinucleotide + UDPglucose -> 3 H+ + 2 Nicotinamide adenine dinucleotide - reduced + UDP-D-glucuronate in the cytoplasm. UDPglucose 6-dehydrogenase (EC 1.1.1.22), encoded by Ugdh.1.
Subsystem: Starch and Sucrose Metabolism